Riboflavin metabolism in Companilactobacillus paralimentarius
Subsystem of Lactobacillus paralimentarius DSM 19674 (Tjmoutinho/Lactobacillus), a genome-scale metabolic model of Companilactobacillus paralimentarius. It holds 8 reactions and 8 genes.
The model file names no subsystems; reactions are grouped by the subsystem or pathway that their identifiers have in BiGG, VMH, KEGG or MetaCyc, so a group may be only a fragment of its pathway.

- D-Ribulose5-phosphate => Formate + H+ + 3-4-dihydroxy-2-butanone4-phosphate in the cytosol. D-ribulose 5-phosphate formate-lyase (L-3,4-dihydroxybutan-2-one 4-phosphate-forming) (EC 4.1.99.12), encoded by 1423788_._3_._peg_._1845 and 1423788_._3_._peg_._1845.
- 4--1-D-Ribitylamino-5-aminouracil + 3-4-dihydroxy-2-butanone4-phosphate <=> 2 H2O + Phosphate + H+ + 6-7-Dimethyl-8--1-D-ribityllumazine in the cytosol. 5-amino-6-(D-ribitylamino)uracil butanedionetransferase (EC 2.5.1.78), encoded by 1423788_._3_._peg_._1846.
- H+ + 2 6-7-Dimethyl-8--1-D-ribityllumazine => Riboflavin + 4--1-D-Ribitylamino-5-aminouracil in the cytosol. 6,7-Dimethyl-8-(1-D-ribityl)lumazine:6,7-dimethyl-8-(1-D-ribityl)lumazine 2,3-butanediyltransferase (EC 2.5.1.9), encoded by 1423788_._3_._peg_._1844.
- ATP + Riboflavin <=> ADP + FMN + H+ in the cytosol. ATP:riboflavin 5'-phosphotransferase (EC 2.7.1.26), encoded by 1423788_._3_._peg_._1229 and 1423788_._3_._peg_._1229.
- ATP + FMN => PPi + FAD in the cytosol. ATP:FMN adenylyltransferase (EC 2.7.7.2), encoded by 1423788_._3_._peg_._1229 and 1423788_._3_._peg_._1229.
- 3 H2O + GTP => PPi + Formate + 3 H+ + 2,5-Diamino-6-(5'-phosphoribosylamino)-4-pyrimidineone in the cytosol. GTP 7,8-8,9-dihydrolase (diphosphate-forming) (EC 3.5.4.25), encoded by 1423788_._3_._peg_._1845.
- H2O + H+ + 2,5-Diamino-6-(5'-phosphoribosylamino)-4-pyrimidineone => NH3 + 5-Amino-6--5-phosphoribosylaminouracil in the cytosol. 2,5-Diamino-6-hydroxy-4-(5-phosphoribosylamino)-pyrimidine 2-aminohydrolase (EC 3.5.4.26), encoded by ((1423788_._3_._peg_._1843 or 1423788_._3_._peg_._903) and 1423788_._3_._peg_._1843) or (1423788_._3_._peg_._1831 or 1423788_._3_._peg_._671).
- NADP + 5-Amino-6--5-phosphoribitylaminouracil <=> NADPH + H+ + 5-Amino-6--5-phosphoribosylaminouracil in the cytosol. 5-amino-6-(5-phosphoribitylamino)uracil:NADP+ 1'-oxidoreductase (EC 1.1.1.193), encoded by (1423788_._3_._peg_._1843 or 1423788_._3_._peg_._903) or (1423788_._3_._peg_._1843 or 1423788_._3_._peg_._903).